One subsystem of ModelinRefCondition_3pg (SystemsBioinformatics/cbmpy), a genome-scale metabolic model of an organism or community that the file does not name: 5 reactions.
The model file names no subsystems; reactions are grouped by the subsystem or pathway that their identifiers have in BiGG, VMH, KEGG or MetaCyc, so a group may be only a fragment of its pathway.

- 4-Hydroxy-2-oxoglutarate ⇌ Pyruvate + Glyoxylate in the cytosol. 2-dehydro-3-deoxy-phosphogluconate aldolase (EC 4.1.3.16, 4.1.3.42), no gene assigned.
- Glyoxylate + L-Serine ⇌ Glycine + Hydroxypyruvate in the cytosol. serine-glyoxilate aminotransferase (EC 2.6.1.45), no gene assigned.
- O2 + H2O + Glyoxylate ⇌ H+ + Hydrogen peroxide + Oxalate in the cytosol. glyoxylate dehydrogenase (EC 1.2.3.5), no gene assigned.
- O2 + Glycolate → Hydrogen peroxide + Glyoxylate in the cytosol. Glycolate oxidase (EC 1.1.3.15), no gene assigned.
- 2 Ferricytochrome c6 [periplasm] + Formate [cytosol] → H+ [cytosol] + CO2 [cytosol] + 2 Ferrocytochrome c6 [periplasm]. Formate Dehydrogenase (ferrocytochrome c6) (periplasm), no gene assigned.

Subsystem: Glyoxylate and dicarboxylate metabolism